Transport, mitochondria in Chlamydomonas reinhardtii
Subsystem of iCre1355_hetero (FarukEfe/McMasterU-iGEM-2025-Modelling), a genome-scale metabolic model of Chlamydomonas reinhardtii. It holds 129 reactions and 76 genes.

reaction | equation | compartment | EC | gene rule | PMID
reduced glutathione transport via diffusion, mitchondria | Reduced glutathione [cytosol] <-> Reduced glutathione [mitochondria] | several | - | - | -
1-Aminocyclopropane-1-carboxylate transport, mitochondria | 1-Aminocyclopropane-1-carboxylate [cytosol] <-> 1-Aminocyclopropane-1-carboxylate [mitochondria] | several | - | - | -
2,3-Dihydroxy-3-methylbutanoate transport, mitochondria | (R)-2,3-Dihydroxy-3-methylbutanoate [cytosol] <-> (R)-2,3-Dihydroxy-3-methylbutanoate [mitochondria] | several | - | - | -
2-Dehydropantoate transport, mitochondria | 2-Dehydropantoate [cytosol] <-> 2-Dehydropantoate [mitochondria] | several | - | - | -
glycerate transport, mitochondria | D-Glycerate 2-phosphate [cytosol] <-> D-Glycerate 2-phosphate [mitochondria] | several | - | - | -
3-(4-hydroxyphenyl)pyruvate mitochondrial transport via proton symport | 3-(4-Hydroxyphenyl)pyruvate [cytosol] + H+ [cytosol] <-> 3-(4-Hydroxyphenyl)pyruvate [mitochondria] + H+ [mitochondria] | several | - | - | -
3-Methyl-2-oxopentanoate transport, diffusion, mitochondria | (S)-3-Methyl-2-oxopentanoate [cytosol] <-> (S)-3-Methyl-2-oxopentanoate [mitochondria] | several | - | - | -
4-aminobutanoate transport via diffusion, mitochondria | 4-Aminobutanoate [cytosol] <-> 4-Aminobutanoate [mitochondria] | several | - | - | -
4-Methyl-2-oxopentanoate transport via diffusion, mitochondria | 4-Methyl-2-oxopentanoate [cytosol] <-> 4-Methyl-2-oxopentanoate [mitochondria] | several | - | - | -
5-Formyltetrahydrofolate uptake carrier, mitochondria | 5-Formyltetrahydrofolate [cytosol] + H+ [cytosol] <-> 5-Formyltetrahydrofolate [mitochondria] + H+ [mitochondria] | several | - | Cre01.g007737.t1.1 | -
5-Methylthioadenosine transport via diffusion, mitochondria | 5-Methylthioadenosine [cytosol] <-> 5-Methylthioadenosine [mitochondria] | several | - | - | -
Acetoacetate transport via diffusion, mitochondria | Acetoacetate [cytosol] <-> Acetoacetate [mitochondria] | several | - | - | -
Acetyl-CoA:CoA antiporter, mitochondrial | Acetyl-CoA [cytosol] + CoA [mitochondria] <-> Acetyl-CoA [mitochondria] + CoA [cytosol] | several | - | Cre07.g339554.t1.2 | -
acetate transport, mitochondrial | Acetate [cytosol] <-> Acetate [mitochondria] | several | - | - | -
Equilibrative nucleoside transporter, mitochondrial | Adenosine [cytosol] <-> Adenosine [mitochondria] | several | - | Cre16.g690319.t1.1 | -
beta-alanine transport, mitochondria | beta-Alanine [cytosol] <-> beta-Alanine [mitochondria] | several | - | - | -
Neutral amino acid transporter (ala-L), mitochondrial | L-Alanine [cytosol] + Sodium [cytosol] <-> L-Alanine [mitochondria] + Sodium [mitochondria] | several | - | Cre02.g112000.t1.1 | -
Amino acid transporter (ala-L), mitochondrial | L-Alanine [cytosol] + H+ [cytosol] <-> L-Alanine [mitochondria] + H+ [mitochondria] | several | - | Cre01.g041050.t1.1 or Cre01.g041050.t2.1 or Cre07.g329050.t1.2 | -
Allantoin permease, mitochondrial | Allantoin [cytosol] + H+ [cytosol] <-> Allantoin [mitochondria] + 2 H+ [mitochondria] | several | - | Cre09.g389356.t1.1 | -
allantoate transport via diffusion, mitochondria | Allantoate [cytosol] <-> Allantoate [mitochondria] | several | - | - | -
S-Adenosylmethioninamine transport via diffusion, mitochondria | S-Adenosylmethioninamine [cytosol] <-> S-Adenosylmethioninamine [mitochondria] | several | - | - | -
S-Adenosyl-L-methionine reversible transport, mitochondrial | S-Adenosyl-L-homocysteine [cytosol] + S-Adenosyl-L-methionine [mitochondria] <-> S-Adenosyl-L-homocysteine [mitochondria] + S-Adenosyl-L-methionine [cytosol] | several | - | Cre06.g286250.t1.2 | -
Asparagine/Na+ symporter, mitochondrial | L-Asparagine [cytosol] + Sodium [cytosol] <-> L-Asparagine [mitochondria] + Sodium [mitochondria] + H+ [mitochondria] | several | - | Cre02.g112000.t1.1 | -
Asparagine/H+ symporter, mitochondrial | L-Asparagine [cytosol] + H+ [cytosol] <-> L-Asparagine [mitochondria] + 2 H+ [mitochondria] | several | - | Cre13.g572200.t1.2 | -
Aspartate:Na+ symporter, mitochondrial | L-Aspartate [cytosol] + Sodium [cytosol] <-> L-Aspartate [mitochondria] + Sodium [mitochondria] | several | - | Cre10.g456400.t1.1 or Cre10.g456400.t2.1 | -
Amino acid transporter (asp-L), mitochondrial | L-Aspartate [cytosol] + H+ [cytosol] <-> L-Aspartate [mitochondria] + H+ [mitochondria] | several | - | Cre06.g264450.t1.2 | -
citrulline transport via diffusion, mitochondria | L-Citrulline [cytosol] <-> L-Citrulline [mitochondria] | several | - | - | -
CO2 transport, mitochondrial | CO2 [cytosol] <-> CO2 [mitochondria] | several | - | - | -
CoA transporter | CoA [cytosol] <-> CoA [mitochondria] | several | - | - | -
Deoxynucleotide carrier (datp), mitochondrial | dADP [cytosol] + dATP [mitochondria] <-> dADP [mitochondria] + dATP [cytosol] | several | - | Cre03.g200543.t1.1 | -
Deoxynucleotide carrier (dctp), mitochondrial | dCDP [cytosol] + dCTP [mitochondria] <-> dCDP [mitochondria] + dCTP [cytosol] | several | - | Cre03.g200543.t1.1 | -
Deoxynucleotide carrier (dgtp), mitochondrial | dGDP [cytosol] + dGTP [mitochondria] <-> dGDP [mitochondria] + dGTP [cytosol] + H+ [mitochondria] | several | - | Cre03.g200543.t1.1 | -
(S)-Dihydroorotate transport via diffusion, mitochondria | (S)-Dihydroorotate [cytosol] <-> (S)-Dihydroorotate [mitochondria] + H+ [mitochondria] | several | - | - | -
D-lactate transport, mitochondrial | H+ [cytosol] + D-Lactate [cytosol] <-> H+ [mitochondria] + D-Lactate [mitochondria] | several | - | - | -
Deoxynucleotide carrier (dttp), mitochondrial | dTDP [cytosol] + dTTP [mitochondria] <-> dTDP [mitochondria] + dTTP [cytosol] | several | - | Cre03.g200543.t1.1 | -
ethanol transport to mitochondria (diffusion) | Ethanol [cytosol] <-> Ethanol [mitochondria] | several | - | - | -
butanoyl-CoA transport (mitochondria) | Butanoyl-CoA [cytosol] <-> Butanoyl-CoA [mitochondria] | several | - | - | -
FADH2 transport, mitochondria | FADH2 [cytosol] <-> FADH2 [mitochondria] | several | - | - | -
FAD transport by free diffusion, mitochondria | FAD [cytosol] <-> FAD [mitochondria] | several | - | - | -
farnesyl pyrophosphate transport, mitochondria | trans,trans-Farnesyl diphosphate [cytosol] <-> trans,trans-Farnesyl diphosphate [mitochondria] | several | - | - | -
glycolate transport, mitochondria | Glycolate [cytosol] <-> Glycolate [mitochondria] | several | - | - | -
Neutral amino acid transporter (gly), mitochondrial | Glycine [cytosol] + Sodium [cytosol] <-> Glycine [mitochondria] + Sodium [mitochondria] | several | - | Cre02.g112000.t1.1 | -
Amino acid transporter (gly), mitochondrial | Glycine [cytosol] + H+ [cytosol] <-> Glycine [mitochondria] + H+ [mitochondria] | several | - | Cre01.g041050.t1.1 or Cre01.g041050.t2.1 or Cre07.g329050.t1.2 | -
GMP transport, mitochondria | GMP [cytosol] <-> GMP [mitochondria] + H+ [mitochondria] | several | - | - | -
hydrogen peroxide transport via diffusion, mitochondria | Hydrogen peroxide [cytosol] <-> Hydrogen peroxide [mitochondria] | several | - | - | -
H2O transport, mitochondrial | H2O [cytosol] <-> H2O [mitochondria] | several | - | Cre12.g549300.t1.2 or Cre17.g711250.t1.2 | -
hydrogen transport, mitochondria | H2 [cytosol] <-> H2 [mitochondria] | several | - | - | -
homocysteine transport, mitochondria | L-Homocysteine [cytosol] <-> L-Homocysteine [mitochondria] | several | - | - | -
Hydroxymethylglutaryl-CoA reversible mitochondrial transport | Hydroxymethylglutaryl-CoA [cytosol] <-> Hydroxymethylglutaryl-CoA [mitochondria] | several | - | - | -
Vacuolar amino acid transporter (ile-L), mitochondrial | L-Isoleucine [cytosol] + H+ [cytosol] <-> L-Isoleucine [mitochondria] + H+ [mitochondria] | several | - | Cre13.g572200.t1.2 | -
Vacuolar amino acid transporter (leu-L), mitochondrial | L-Leucine [cytosol] + H+ [cytosol] <-> L-Leucine [mitochondria] + H+ [mitochondria] | several | - | Cre13.g572200.t1.2 | -
5,10-Methenyltetrahydrofolate uptake carrier, mitochondria | 5,10-Methenyltetrahydrofolate [cytosol] + H+ [cytosol] <-> 5,10-Methenyltetrahydrofolate [mitochondria] + H+ [mitochondria] | several | - | Cre01.g007737.t1.1 | -
methionine transport, mitochondria | L-Methionine [cytosol] <-> L-Methionine [mitochondria] | several | - | - | -
5,10-Methylenetetrahydrofolate uptake carrier, mitochondria | 5,10-Methylenetetrahydrofolate [cytosol] + H+ [cytosol] <-> 5,10-Methylenetetrahydrofolate [mitochondria] + H+ [mitochondria] | several | - | Cre01.g007737.t1.1 | -
Na+/H+ antiporter, mitochondrial | H+ [mitochondria] + Sodium [cytosol] <-> H+ [cytosol] + Sodium [mitochondria] | several | - | Cre16.g671250.t1.2 or Cre09.g395288.t1.1 | -
Voltage-sensitive Na+ channel, mitochondrial | Sodium [cytosol] <-> Sodium [mitochondria] | several | - | Cre16.g665100.t1.1 | -
nad transport, mitochondrial | NAD+ [cytosol] <-> NAD+ [mitochondria] | several | - | - | -
ammonia transport, mitochondria | Ammonium [cytosol] + H+ [cytosol] <-> Ammonium [mitochondria] + H+ [mitochondria] | several | - | Cre13.g569850.t1.2 or Cre02.g111050.t1.1 or Cre03.g159254.t1.2 or Cre03.g159254.t2.1 or Cre07.g355650.t1.1 or Cre09.g400750.t1.2 or Cre14.g629920.t1.1 or Cre06.g293051.t1.1 or Cre12.g531000.t1.2 or Cre12.g531000.t2.1 | -
O2 transport (diffusion) | O2 [cytosol] <-> O2 [mitochondria] | several | - | - | -
Dicarboxylate/tricarboxylate carrier (oaa:icit), mitochondrial | Oxaloacetate [cytosol] + Isocitrate [mitochondria] <-> Oxaloacetate [mitochondria] + Isocitrate [cytosol] | several | - | Cre16.g672650.t1.2 | -
Dicarboxylate/tricarboxylate carrier (akg:icit), mitochondrial | 2-Oxoglutarate [cytosol] + Isocitrate [mitochondria] <-> 2-Oxoglutarate [mitochondria] + Isocitrate [cytosol] | several | - | Cre16.g672650.t1.2 | -
2-oxoglutarate transport to mitochondriat by sodium-ion symport | 2-Oxoglutarate [cytosol] + Sodium [cytosol] <-> 2-Oxoglutarate [mitochondria] + Sodium [mitochondria] | several | - | - | -
Dicarboxylate/tricarboxylate carrier (akg:cit), mitochondrial | 2-Oxoglutarate [cytosol] + Citrate [mitochondria] <-> 2-Oxoglutarate [mitochondria] + Citrate [cytosol] | several | - | Cre16.g672650.t1.2 | -
Dicarboxylate/tricarboxylate carrier (mal:akg), mitochondrial | L-Malate [cytosol] + 2-Oxoglutarate [mitochondria] <-> L-Malate [mitochondria] + 2-Oxoglutarate [cytosol] | several | - | Cre16.g672650.t1.2 | -
Dicarboxylate/tricarboxylate carrier (oaa:akg), mitochondrial | Oxaloacetate [cytosol] + 2-Oxoglutarate [mitochondria] <-> Oxaloacetate [mitochondria] + 2-Oxoglutarate [cytosol] | several | - | Cre16.g672650.t1.2 | -
Dicarboxylate/tricarboxylate carrier (mal:oaa), mitochondrial | L-Malate [mitochondria] + Oxaloacetate [cytosol] <-> L-Malate [cytosol] + Oxaloacetate [mitochondria] | several | - | Cre16.g672650.t1.2 | -
dicarboxylate transport, mitochondrial | L-Malate [cytosol] + Succinate [mitochondria] <-> L-Malate [mitochondria] + Succinate [cytosol] | several | - | - | -
L-malate transport to mitochondria by sodium-ion symport | L-Malate [cytosol] + Sodium [cytosol] <-> L-Malate [mitochondria] + Sodium [mitochondria] | several | - | - | -
Dicarboxylate/tricarboxylate carrier (mal:cit), mitochondrial | L-Malate [cytosol] + Citrate [mitochondria] <-> L-Malate [mitochondria] + Citrate [cytosol] | several | - | Cre16.g672650.t1.2 | -
Dicarboxylate/tricarboxylate carrier (cit:icit), mitochondrial | Citrate [cytosol] + Isocitrate [mitochondria] <-> Citrate [mitochondria] + Isocitrate [cytosol] | several | - | Cre16.g672650.t1.2 | -
Dicarboxylate/tricarboxylate carrier (oaa:cit), mitochondrial | Oxaloacetate [cytosol] + Citrate [mitochondria] <-> Oxaloacetate [mitochondria] + Citrate [cytosol] | several | - | Cre16.g672650.t1.2 | -
Dicarboxylate/tricarboxylate carrier (mal:icit), mitochondrial | L-Malate [cytosol] + Isocitrate [mitochondria] <-> L-Malate [mitochondria] + Isocitrate [cytosol] | several | - | Cre16.g672650.t1.2 | -
Succinate/fumarate antiporter, mitochondrial | Fumarate [mitochondria] + Succinate [cytosol] <-> Fumarate [cytosol] + Succinate [mitochondria] | several | - | Cre06.g260200.t1.2 | -
protoheme transport (mitochondria) | Protoheme [cytosol] <-> Protoheme [mitochondria] | several | - | - | -
Phosphate carrier, mitochondrial | Phosphate [cytosol] <-> Phosphate [mitochondria] | several | - | Cre03.g172300.t1.2 | -
Pi:Na+ symporter, mitochondrial | Phosphate [cytosol] + Sodium [cytosol] <-> Phosphate [mitochondria] + Sodium [mitochondria] | several | - | Cre16.g676757.t1.1 or Cre16.g676757.t2.1 or Cre12.g489400.t1.2 or Cre12.g491600.t1.1 or Cre02.g144650.t1.2 or Cre02.g144750.t1.1 or Cre07.g325740.t1.1 or Cre07.g325741.t1.1 or Cre02.g144700.t1.2 | -
phosphate transport, mitochondrial | H+ [cytosol] + Phosphate [cytosol] <-> H+ [mitochondria] + Phosphate [mitochondria] | several | - | Cre16.g686750.t1.2 or Cre16.g686850.t1.2 or Cre02.g075050.t1.2 | -
palmitoyl-CoA transport (mitochondria) | Palmitoyl-CoA (n-C16:0CoA) [mitochondria] <-> Palmitoyl-CoA (n-C16:0CoA) [cytosol] | several | - | - | -
pantothentate transport, mitochondria | (R)-Pantothenate [cytosol] <-> (R)-Pantothenate [mitochondria] | several | - | - | -
propanoate transport, mitochondria | Propionate (n-C3:0) [cytosol] <-> Propionate (n-C3:0) [mitochondria] | several | - | - | -
propanoyl-CoA transport, mitochondria | Propanoyl-CoA [cytosol] <-> Propanoyl-CoA [mitochondria] | several | - | - | -
Proline/Na+ symporter, mitochondrial | L-Proline [cytosol] + Sodium [cytosol] <-> L-Proline [mitochondria] + Sodium [mitochondria] | several | - | Cre02.g112000.t1.1 or Cre06.g273200.t1.1 | -
Proline/H+ symporter, mitochondrial | L-Proline [cytosol] + H+ [cytosol] <-> L-Proline [mitochondria] + H+ [mitochondria] | several | - | Cre02.g112000.t1.1 or Cre06.g273200.t1.1 | -
pyruvate transport by free diffusion, mitochondrial | Pyruvate [cytosol] <-> Pyruvate [mitochondria] | several | - | - | -
Selenite transport via diffusion, mitochondria | Selenite [cytosol] <-> Selenite [mitochondria] | several | - | - | -
Neutral amino acid transporter (ser-L), mitochondrial | L-Serine [cytosol] + Sodium [cytosol] <-> L-Serine [mitochondria] + Sodium [mitochondria] | several | - | Cre02.g112000.t1.1 | -
Amino acid transporter (ser-L), mitochondrial | L-Serine [cytosol] + H+ [cytosol] <-> L-Serine [mitochondria] + H+ [mitochondria] | several | - | Cre01.g041050.t1.1 or Cre01.g041050.t2.1 or Cre07.g329050.t1.2 | -
Sulfate:Na+ symporter, mitochondrial | Sulfate [cytosol] + Sodium [cytosol] <-> Sulfate [mitochondria] + Sodium [mitochondria] | several | - | - | -
spermidine:proton antiporter (reversible), mitochondria | Spermidine [cytosol] + H+ [mitochondria] <-> Spermidine [mitochondria] + H+ [cytosol] | several | - | Cre02.g095076.t1.1 | -
Tetrahydrofolate uptake carrier, mitochondria | 5,6,7,8-Tetrahydrofolate [cytosol] + H+ [cytosol] <-> 5,6,7,8-Tetrahydrofolate [mitochondria] + H+ [mitochondria] | several | - | Cre01.g007737.t1.1 | -
Neutral amino acid transporter (thr-L), mitochondrial | L-Threonine [cytosol] + Sodium [cytosol] <-> L-Threonine [mitochondria] + Sodium [mitochondria] | several | - | Cre02.g112000.t1.1 | -
Amino acid transporter (thr-L), mitochondrial | L-Threonine [cytosol] + H+ [cytosol] <-> L-Threonine [mitochondria] + H+ [mitochondria] | several | - | Cre01.g041050.t1.1 or Cre01.g041050.t2.1 or Cre07.g329050.t1.2 | -
Tyrosine permease, mitochondrial | L-Tyrosine [cytosol] + H+ [cytosol] <-> L-Tyrosine [mitochondria] + H+ [mitochondria] | several | - | Cre13.g572200.t1.2 | -
udp intracellular transport, mitochondria | UDP [cytosol] <-> UDP [mitochondria] | several | - | - | -
Urate permease, mitochondrial | Urate [cytosol] + H+ [cytosol] <-> Urate [mitochondria] + H+ [mitochondria] | several | - | Cre10.g433200.t1.2 or Cre10.g433250.t1.2 or Cre10.g442600.t1.2 or Cre10.g442600.t2.1 or Cre10.g442800.t1.1 | -
Urea active transporter, mitochondrial | Urea [cytosol] + Sodium [cytosol] <-> Urea [mitochondria] + Sodium [mitochondria] | several | - | Cre17.g703800.t1.1 or Cre08.g360200.t1.2 or Cre08.g360250.t1.2 | -
utp transport, mitochondria | UTP [cytosol] <-> UTP [mitochondria] | several | - | - | -
Amino acid transporter (val-L), mitochondrial | L-Valine [cytosol] + H+ [cytosol] <-> L-Valine [mitochondria] + H+ [mitochondria] | several | - | Cre01.g041050.t1.1 or Cre01.g041050.t2.1 or Cre07.g329050.t1.2 | -
Ascorbate transport, mitochondria | Ascorbate [cytosol] <-> Ascorbate [mitochondria] | several | - | - | -
biotin transport, mitochondria | Biotin [cytosol] <-> Biotin [mitochondria] | several | - | - | -
5-Phospho-alpha-D-ribose 1-diphosphate transport, mitochondria | 5-Phospho-alpha-D-ribose 1-diphosphate [cytosol] <-> 5-Phospho-alpha-D-ribose 1-diphosphate [mitochondria] | several | - | - | -
Nicotinate D-ribonucleotide transport, mitochondria | Nicotinate D-ribonucleotide [mitochondria] <-> Nicotinate D-ribonucleotide [cytosol] | several | - | - | -
(S)-ureidoglycolate transport, mitochondria | (-)-Ureidoglycolate [cytosol] <-> (-)-Ureidoglycolate [mitochondria] | several | - | - | -
Thiamine diphosphate transport, mitochondria | Thiamine diphosphate [cytosol] <-> Thiamine diphosphate [mitochondria] | several | - | - | -
Thiosulfate transport, mitochondria | Thiosulfate [cytosol] <-> Thiosulfate [mitochondria] | several | - | - | -
2-(2-Carboxy-4-methylthiazol-5-yl)ethyl phosphate transport, mitochondria | 2-(2-Carboxy-4-methylthiazol-5-yl)ethyl phosphate [cytosol] <-> 2-(2-Carboxy-4-methylthiazol-5-yl)ethyl phosphate [mitochondria] | several | - | - | -
Nicotinamide transport, mitochondria | Nicotinamide [cytosol] <-> Nicotinamide [mitochondria] | several | - | - | -
sulfur transport, mitochondria | Sulfur [cytosol] <-> Sulfur [mitochondria] | several | - | - | -
PAPS:PAP antiporter, mitochondria | 3'-Phosphoadenylyl sulfate [mitochondria] + Adenosine 3',5'-bisphosphate [cytosol] <-> 3'-Phosphoadenylyl sulfate [cytosol] + Adenosine 3',5'-bisphosphate [mitochondria] | several | - | Cre06.g260100.t1.2 | -
Dihydroxyacetone phosphate transport, mitochondria | Dihydroxyacetone phosphate [cytosol] <-> Dihydroxyacetone phosphate [mitochondria] | several | - | - | -
cysteine transport, mitochondria | L-Cysteine [cytosol] <-> L-Cysteine [mitochondria] | several | - | - | -
sulfite tranport, mitochondria | HSO3- [cytosol] <-> HSO3- [mitochondria] | several | - | - | -
Gamma-aminobutyric acid permease, mitochondrial | 4-Aminobutanoate [cytosol] + H+ [cytosol] -> 4-Aminobutanoate [mitochondria] + H+ [mitochondria] | several | - | Cre04.g226150.t1.1 | -
efflux pump for O-acetylserine, mitochondria | O-Acetyl-L-serine [mitochondria] -> O-Acetyl-L-serine [cytosol] | several | - | Cre12.g507950.t1.1 | -
ADP/ATP transporter, mitochondrial | ADP [mitochondria] + ATP [cytosol] + 3 H+ [mitochondria] -> ADP [cytosol] + ATP [mitochondria] + 3 H+ [cytosol] | several | - | Cre06.g307300.t1.1 or Cre09.g386650.t1.2 or Cre09.g386650.t2.1 or Cre09.g394800.t1.1 | -
formate transport out via proton symport, mitochondrial | Formate [mitochondria] + H+ [mitochondria] -> Formate [cytosol] + H+ [cytosol] | several | - | Cre01.g012050.t1.2 or Cre04.g217915.t1.1 or Cre07.g335600.t1.2 | -
Vacuolar amino acid transporter (gln-L), mitochondrial | L-Glutamine [cytosol] + H+ [cytosol] -> L-Glutamine [mitochondria] + H+ [mitochondria] | several | - | Cre13.g572200.t1.2 | -
hco3 transport, mitochondria | H+ [cytosol] + Bicarbonate [cytosol] -> H+ [mitochondria] + Bicarbonate [mitochondria] | several | - | - | -
Na+-translocating F-type ATPase, mitochondrial | Sodium [mitochondria] + ATP [mitochondria] + H2O [mitochondria] -> Sodium [cytosol] + ADP [mitochondria] + Phosphate [mitochondria] + H+ [mitochondria] | several | 3.6.3.15, 3.6.3.7 | Cre17.g698000.t1.2 and (Cre10.g419050.t1.1 or Cre10.g419050.t2.1 or Cre02.g116750.t1.1 or Cre02.g116750.t2.1) | -
nadh transport, mitochondrial | NADH [cytosol] -> NADH [mitochondria] | several | - | - | -
putrecine:proton symporter (irreversible), mitochondria | Putrescine [cytosol] + H+ [cytosol] -> Putrescine [mitochondria] + H+ [mitochondria] | several | - | Cre06.g292350.t1.2 | -
spermidine:proton symporter (irreversible), mitochondria | Spermidine [cytosol] + H+ [cytosol] -> Spermidine [mitochondria] + H+ [mitochondria] | several | - | Cre06.g292350.t1.2 | -
Thiosulfate porter, mitochondria | Thiosulfate [cytosol] + ATP [cytosol] + H2O [cytosol] -> Thiosulfate [mitochondria] + ADP [cytosol] + Phosphate [cytosol] + H+ [cytosol] | several | 3.6.3.25 | Cre06.g257000.t1.2 and (Cre07.g348600.t1.1 or Cre06.g273750.t1.1 or Cre14.g616900.t1.2) | -
L-Galactono-1,4-lactone transport, mitochondrial | L-Galactono-1,4-lactone [cytosol] + H+ [cytosol] -> L-Galactono-1,4-lactone [mitochondria] + H+ [mitochondria] | several | - | - | -
arginine transport, mitochondria | L-Arginine [cytosol] <-> L-Arginine [mitochondria] | several | - | - | -
mitochondrial basic amino acid transporter, orn for arg-L | L-Ornithine [cytosol] + L-Arginine [mitochondria] <-> L-Ornithine [mitochondria] + L-Arginine [cytosol] | several | - | Cre17.g747797.t1.1 or Cre17.g747797.t2.1 | -
Glutamate:Na+ symporter, mitochondrial | L-Glutamate [cytosol] + Sodium [cytosol] <-> L-Glutamate [mitochondria] + Sodium [mitochondria] | several | - | Cre10.g456400.t1.1 or Cre10.g456400.t2.1 | -
Amino acid transporter (glu-L), mitochondrial | L-Glutamate [cytosol] + H+ [cytosol] <-> L-Glutamate [mitochondria] + H+ [mitochondria] | several | - | Cre06.g264450.t1.2 | -
Glutamate:gamma-aminobutyrate antiporter, mitochondrial irreversible | 4-Aminobutanoate [cytosol] + L-Glutamate [mitochondria] -> 4-Aminobutanoate [mitochondria] + L-Glutamate [cytosol] | several | - | Cre06.g292350.t1.2 | -